ubiquinol-8 biosynthesis (prokaryotic) in an organism or community that the file does not name
Subsystem of bin_126 (David-Lee86/min-com-choc), a genome-scale metabolic model of an organism or community that the file does not name. It holds 8 reactions and 3 genes.

- all-trans-octaprenyl diphosphate + 4-Hydroxybenzoate => 4-hydroxy-3-octaprenylbenzoate + diphosphate in the cytosol. Hydroxybenzoate octaprenyltransferase, encoded by bin_126_contig1_357639_358556_+.
- H+ + 4-hydroxy-3-octaprenylbenzoate => 2-octaprenylphenol + CO2 in the cytosol. Octaprenyl-hydroxybenzoate decarboxylase, no gene assigned.
- 2-octaprenylphenol + dioxygen + NADPH + H+ => 3-(all-trans-octaprenyl)benzene-1,2-diol + H2O + NADP+ in the cytosol. rxn03394, no gene assigned.
- S-adenosyl-L-methionine + 3-(all-trans-octaprenyl)benzene-1,2-diol => H+ + 2-methoxy-6-(all-trans-octaprenyl)phenol + S-adenosyl-L-homocysteine in the cytosol. 2-octaprenyl-6-hydroxyphenyl methylase, encoded by bin_126_contig2_1240826_1241911_-.
- 2-methoxy-6-(all-trans-octaprenyl)phenol + dioxygen + NADPH + H+ => 2-methoxy-6-all trans-octaprenyl-1,4-benzoquinol + H2O + NADP+ in the cytosol. 2-OCTAPRENYL-6-METHOXYPHENOL-HYDROX-RXN, no gene assigned.
- S-adenosyl-L-methionine + 2-methoxy-6-all trans-octaprenyl-1,4-benzoquinol => H+ + S-adenosyl-L-homocysteine + 6-methoxy-3-methyl-2-all-trans-octaprenyl-1,4-benzoquinol in the cytosol. 2-Octaprenyl-6-methoxy-benzoquinol methylase, encoded by bin_126_contig2_1346321_1347133_+.
- 6-methoxy-3-methyl-2-all-trans-octaprenyl-1,4-benzoquinol + dioxygen + a reduced two electron carrier => 3-demethylubiquinol-8 + H2O + an oxidized electron carrier in the cytosol. 2-octaprenyl-3-methyl-6-methoxy-1,4-benzoquinol hydroxylase, no gene assigned.
- S-adenosyl-L-methionine + 3-demethylubiquinol-8 => H+ + ubiquinol-8 + S-adenosyl-L-homocysteine in the cytosol. 3-Dimethylubiquinonol 3-methyltransferase, encoded by bin_126_contig2_1240826_1241911_-.